Microbial metabolism in diverse environments - Odobenus rosmarus divergens (Pacific walrus)
KEGG pathway oro01120
Organism: Odobenus rosmarus divergens (Pacific walrus) (Eukaryotes > Animals > Mammals > Carnivora)
Projected from a reference pathway through KEGG orthologs, so not all of it need apply to this organism.
Class: Pathway map

Pentose phosphate pathway (Pentose phosphate cycle) (module M00004, complete in this genome):
1) beta-D-Glucose 6-phosphate <=> D-Glucono-1,5-lactone 6-phosphate. beta-D-Glucose 6-phosphate + NADP+ <=> D-Glucono-1,5-lactone 6-phosphate + NADPH + H+ (R02736, EC 1.1.1.363, 1.1.1.49). Catalysed by glucose-6-phosphate 1-dehydrogenase: G6PD (101384675). Alternatively: beta-D-Glucose 6-phosphate + NAD+ <=> D-Glucono-1,5-lactone 6-phosphate + NADH + H+ (R10907, EC 1.1.1.363). Catalysed by glucose-6-phosphate 1-dehydrogenase: G6PD.
2) D-Glucono-1,5-lactone 6-phosphate <=> 6-Phospho-D-gluconate. D-Glucono-1,5-lactone 6-phosphate + H2O <=> 6-Phospho-D-gluconate (R02035, EC 3.1.1.31). Catalysed by 6-phosphogluconolactonase: PGLS (101367170).
3) 6-Phospho-D-gluconate <=> D-Ribulose 5-phosphate. 6-Phospho-D-gluconate + NADP+ <=> D-Ribulose 5-phosphate + CO2 + NADPH + H+ (R01528, EC 1.1.1.44). Catalysed by 6-phosphogluconate dehydrogenase: PGD (101385835). Alternatively: 6-Phospho-D-gluconate + NAD+ <=> D-Ribulose 5-phosphate + CO2 + NADH + H+ (R10221, EC 1.1.1.343). Catalysed by 6-phosphogluconate dehydrogenase: PGD.
4) D-Ribulose 5-phosphate <=> D-Xylulose 5-phosphate (R01529, EC 5.1.3.1). Catalysed by ribulose-phosphate 3-epimerase: RPE (101375187).
5) From the product of step 3: D-Ribulose 5-phosphate <=> D-Ribose 5-phosphate. D-Ribose 5-phosphate <=> D-Ribulose 5-phosphate (R01056, EC 5.3.1.6). Catalysed by ribose 5-phosphate isomerase A: RPIA (101365864).
6) D-Ribose 5-phosphate + D-Xylulose 5-phosphate <=> Sedoheptulose 7-phosphate + D-Glyceraldehyde 3-phosphate. Sedoheptulose 7-phosphate + D-Glyceraldehyde 3-phosphate <=> D-Ribose 5-phosphate + D-Xylulose 5-phosphate (R01641, EC 2.2.1.1). Catalysed by transketolase: TKTL2 (101365043), TKTL1 (101383224), TKT (101384839).
7) Sedoheptulose 7-phosphate + D-Glyceraldehyde 3-phosphate <=> D-Erythrose 4-phosphate + D-Fructose 6-phosphate (R08575, EC 2.2.1.2). Catalysed by transaldolase: TALDO1 (101375476).
8) D-Erythrose 4-phosphate + D-Xylulose 5-phosphate <=> D-Fructose 6-phosphate + D-Glyceraldehyde 3-phosphate. D-Fructose 6-phosphate + D-Glyceraldehyde 3-phosphate <=> D-Erythrose 4-phosphate + D-Xylulose 5-phosphate (R01067, EC 2.2.1.1). Catalysed by transketolase: TKTL2, TKTL1, TKT.
9) D-Fructose 6-phosphate <=> alpha-D-Glucose 6-phosphate. alpha-D-Glucose 6-phosphate <=> D-Fructose 6-phosphate (R13199, EC 5.3.1.9). Catalysed by glucose-6-phosphate isomerase: GPI (101366065).
10) alpha-D-Glucose 6-phosphate <=> beta-D-Glucose 6-phosphate (R02739, EC 5.3.1.9). Catalysed by glucose-6-phosphate isomerase: GPI.

Reductive pentose phosphate cycle (Calvin cycle) (module M00165, partly present):
1) CO2 + D-Ribulose 1,5-bisphosphate <=> 3-Phospho-D-glycerate. Reaction R00024. No gene is listed for this step.
2) 3-Phospho-D-glycerate <=> 3-Phospho-D-glyceroyl phosphate. ATP + 3-Phospho-D-glycerate <=> ADP + 3-Phospho-D-glyceroyl phosphate (R01512, EC 2.7.2.3). Catalysed by phosphoglycerate kinase: PGK2 (101372051), PGK1 (101377343).
3) 3-Phospho-D-glyceroyl phosphate <=> D-Glyceraldehyde 3-phosphate. D-Glyceraldehyde 3-phosphate + Orthophosphate + NAD+ <=> 3-Phospho-D-glyceroyl phosphate + NADH + H+ (R01061, EC 1.2.1.12). Catalysed by glyceraldehyde 3-phosphate dehydrogenase (phosphorylating): 101363102, GAPDH (101364556), 101366299, 101366853, 101372056, 101380793, 101382994, 101385013.
4) D-Glyceraldehyde 3-phosphate <=> Glycerone phosphate (R01015, EC 5.3.1.1). Catalysed by triosephosphate isomerase (TIM): TPI1 (101372927).
5) D-Glyceraldehyde 3-phosphate + Glycerone phosphate <=> D-Fructose 1,6-bisphosphate. D-Fructose 1,6-bisphosphate <=> Glycerone phosphate + D-Glyceraldehyde 3-phosphate (R01068, EC 4.1.2.13). Catalysed by fructose-bisphosphate aldolase, class I: ALDOB (101367220), ALDOA (101383750), ALDOC (101386776).
6) D-Fructose 1,6-bisphosphate <=> D-Fructose 6-phosphate. D-Fructose 1,6-bisphosphate + H2O <=> D-Fructose 6-phosphate + Orthophosphate (R00762, EC 3.1.3.11). Catalysed by fructose-1,6-bisphosphatase I: FBP1 (101381483), FBP2 (101381765).
7) D-Fructose 6-phosphate + D-Glyceraldehyde 3-phosphate <=> D-Erythrose 4-phosphate + D-Xylulose 5-phosphate. Reaction R01067 (TKTL2, TKTL1, TKT), as in step 8 of module M00004.
8) D-Erythrose 4-phosphate + Glycerone phosphate <=> Sedoheptulose 1,7-bisphosphate. Sedoheptulose 1,7-bisphosphate <=> Glycerone phosphate + D-Erythrose 4-phosphate (R01829, EC 4.1.2.13). Catalysed by fructose-bisphosphate aldolase, class I: ALDOB, ALDOA, ALDOC.
9) From the product of step 7: D-Erythrose 4-phosphate + D-Fructose 6-phosphate <=> Sedoheptulose 7-phosphate + D-Glyceraldehyde 3-phosphate. Reaction R08575 (TALDO1), as in step 7 of module M00004.
10) From the product of step 8: Sedoheptulose 1,7-bisphosphate <=> Sedoheptulose 7-phosphate. Reaction R01845. No gene is listed for this step.
11) Sedoheptulose 7-phosphate + D-Glyceraldehyde 3-phosphate <=> D-Ribose 5-phosphate + D-Xylulose 5-phosphate. Reaction R01641 (TKTL2, TKTL1, TKT), as in step 6 of module M00004.
12) D-Ribose 5-phosphate <=> D-Ribulose 5-phosphate. Reaction R01056 (RPIA), as in step 5 of module M00004.
13) From the product of step 11: D-Xylulose 5-phosphate <=> D-Ribulose 5-phosphate. Reaction R01529 (RPE), as in step 4 of module M00004.
14) D-Ribulose 5-phosphate <=> D-Ribulose 1,5-bisphosphate. Reaction R01523. No gene is listed for this step.

Further reactions:
Acetyl-CoA <=> Malonyl-CoA. ATP + Acetyl-CoA + HCO3- <=> ADP + Orthophosphate + Malonyl-CoA (R00742, EC 6.4.1.2). Catalysed by acetyl-CoA carboxylase / biotin carboxylase 2: ACACB (101365780); acetyl-CoA carboxylase / biotin carboxylase 1: ACACA (101373620).
3-Hydroxypropionyl-CoA <=> Propenoyl-CoA. 3-Hydroxypropionyl-CoA <=> Propenoyl-CoA + H2O (R03045, EC 4.2.1.17). Catalysed by enoyl-CoA hydratase: ECHS1 (101366734); enoyl-CoA hydratase / 3-hydroxyacyl-CoA dehydrogenase / 3,2-trans-enoyl-CoA isomerase: EHHADH (101370722); enoyl-CoA hydratase / long-chain 3-hydroxyacyl-CoA dehydrogenase: HADHA (101364854).
Propanoyl-CoA <=> (S)-Methylmalonyl-CoA. ATP + Propanoyl-CoA + HCO3- <=> ADP + Orthophosphate + (S)-Methylmalonyl-CoA (R01859, EC 6.4.1.3). Catalysed by propionyl-CoA carboxylase alpha subunit: PCCA (101374318); propionyl-CoA carboxylase beta subunit: 101363296.
(S)-Methylmalonyl-CoA <=> (R)-Methylmalonyl-CoA. (R)-Methylmalonyl-CoA <=> (S)-Methylmalonyl-CoA (R02765, EC 5.1.99.1). Catalysed by methylmalonyl-CoA/ethylmalonyl-CoA epimerase: MCEE (101362863).
(R)-Methylmalonyl-CoA <=> Succinyl-CoA (R00833, EC 5.4.99.2). Catalysed by methylmalonyl-CoA mutase: MMUT (101373976).
Succinate <=> Fumarate. Quinone + Succinate <=> Hydroquinone + Fumarate (R02164, EC 1.3.5.1). Catalysed by succinate dehydrogenase (ubiquinone) flavoprotein subunit: SDHA (101382073); succinate dehydrogenase (ubiquinone) iron-sulfur subunit: SDHB (101380075); succinate dehydrogenase (ubiquinone) cytochrome b560 subunit: SDHC (101369754), 101372902; succinate dehydrogenase (ubiquinone) membrane anchor subunit: SDHD (101369783).
Fumarate <=> (S)-Malate. (S)-Malate <=> Fumarate + H2O (R01082, EC 4.2.1.2). Catalysed by fumarate hydratase, class II: FH (101363872).
Crotonoyl-CoA <=> (S)-3-Hydroxybutanoyl-CoA. (S)-3-Hydroxybutanoyl-CoA <=> Crotonoyl-CoA + H2O (R03026, EC 4.2.1.17). Catalysed by enoyl-CoA hydratase: ECHS1; enoyl-CoA hydratase / 3-hydroxyacyl-CoA dehydrogenase / 3,2-trans-enoyl-CoA isomerase: EHHADH; enoyl-CoA hydratase / long-chain 3-hydroxyacyl-CoA dehydrogenase: HADHA.
(S)-3-Hydroxybutanoyl-CoA <=> Acetoacetyl-CoA. (S)-3-Hydroxybutanoyl-CoA + NAD+ <=> Acetoacetyl-CoA + NADH + H+ (R01975, EC 1.1.1.35). Catalysed by 3-hydroxyacyl-CoA dehydrogenase: HADH (101371823); enoyl-CoA hydratase / 3-hydroxyacyl-CoA dehydrogenase / 3,2-trans-enoyl-CoA isomerase: EHHADH.
Acetoacetyl-CoA <=> Acetyl-CoA. 2 Acetyl-CoA <=> CoA + Acetoacetyl-CoA (R00238, EC 2.3.1.9). Catalysed by acetyl-CoA C-acetyltransferase: ACAT1 (101377682), ACAT2 (101383193).
Pyruvate <=> Oxaloacetate. ATP + Pyruvate + HCO3- <=> ADP + Orthophosphate + Oxaloacetate (R00344, EC 6.4.1.1). Catalysed by pyruvate carboxylase: PC (101386434).
Oxaloacetate <=> (S)-Malate. (S)-Malate + NAD+ <=> Oxaloacetate + NADH + H+ (R00342, EC 1.1.1.37). Catalysed by malate dehydrogenase: MDH1 (101376601); malate dehydrogenase: MDH2 (101365091), 101366862, 101376545, 101376965.
2-Oxoglutarate <=> Isocitrate. Isocitrate + NADP+ <=> 2-Oxoglutarate + CO2 + NADPH + H+ (R00267, EC 1.1.1.42). Catalysed by isocitrate dehydrogenase: IDH2 (101375922), IDH1 (101378362).
Isocitrate <=> cis-Aconitate. Isocitrate <=> cis-Aconitate + H2O (R01900, EC 4.2.1.3). Catalysed by aconitate hydratase: ACO1 (101383618), ACO2 (101385175).
cis-Aconitate <=> Citrate. Citrate <=> cis-Aconitate + H2O (R01325, EC 4.2.1.3). Catalysed by aconitate hydratase: ACO1, ACO2.
Citrate <=> Acetyl-CoA. ATP + Citrate + CoA <=> ADP + Orthophosphate + Acetyl-CoA + Oxaloacetate (R00352, EC 2.3.3.8). Catalysed by ATP citrate (pro-S)-lyase: ACLY (101368080).
(2S)-Ethylmalonyl-CoA <=> (2R)-Ethylmalonyl-CoA (R09979, EC 5.1.99.1). Catalysed by methylmalonyl-CoA/ethylmalonyl-CoA epimerase: MCEE.
Oxaloacetate + Acetyl-CoA <=> Citrate. Citrate + CoA <=> Acetyl-CoA + H2O + Oxaloacetate (R00351, EC 2.3.3.1). Catalysed by citrate synthase: CS (101366378).
Isocitrate <=> Oxalosuccinate. Isocitrate + NADP+ <=> Oxalosuccinate + NADPH + H+ (R01899, EC 1.1.1.42). Catalysed by isocitrate dehydrogenase: IDH2, IDH1.
Oxalosuccinate <=> 2-Oxoglutarate. Oxalosuccinate <=> 2-Oxoglutarate + CO2 (R00268, EC 1.1.1.42). Catalysed by isocitrate dehydrogenase: IDH2, IDH1.
2-Oxoglutarate <=> L-Glutamate. L-Glutamate + NADP+ + H2O <=> 2-Oxoglutarate + Ammonia + NADPH + H+ (R00248, EC 1.4.1.3). Catalysed by glutamate dehydrogenase (NAD(P)+): GLUD1 (101363061), 101378537, 101378893.
Glutaryl-CoA <=> Crotonoyl-CoA. Glutaryl-CoA + Electron-transferring flavoprotein <=> Crotonoyl-CoA + Reduced electron-transferring flavoprotein + CO2 (R02488, EC 1.3.8.6). Catalysed by glutaryl-CoA dehydrogenase: GCDH (101373533).
L-2-Aminoadipate <=> 2-Oxoadipate. L-2-Aminoadipate + 2-Oxoglutarate <=> 2-Oxoadipate + L-Glutamate (R01939, EC 2.6.1.39). Catalysed by kynurenine/2-aminoadipate aminotransferase: AADAT (101379671).
Glycine <=> L-Serine. 5,10-Methylenetetrahydrofolate + Glycine + H2O <=> Tetrahydrofolate + L-Serine (R00945, EC 2.1.2.1). Catalysed by glycine hydroxymethyltransferase: SHMT1 (101369235), SHMT2 (101376812).
L-Serine <=> Hydroxypyruvate. L-Serine + Glyoxylate <=> Hydroxypyruvate + Glycine (R00588, EC 2.6.1.45). Catalysed by alanine-glyoxylate transaminase / serine-glyoxylate transaminase / serine-pyruvate transaminase: AGXT (101362087).
Hydroxypyruvate <=> D-Glycerate. D-Glycerate + NAD+ <=> Hydroxypyruvate + NADH + H+ (R01388, EC 1.1.1.81). Catalysed by glyoxylate/hydroxypyruvate reductase: GRHPR (101369961).
D-Glycerate <=> 2-Phospho-D-glycerate. D-Glycerate + ATP <=> 2-Phospho-D-glycerate + ADP (R08572, EC 2.7.1.165). Catalysed by glycerate 2-kinase: GLYCTK (101369068).
2-Phospho-D-glycerate <=> Phosphoenolpyruvate. 2-Phospho-D-glycerate <=> Phosphoenolpyruvate + H2O (R00658, EC 4.2.1.11). Catalysed by enolase 1/2/3: ENO2 (101373774), ENO1 (101382702), ENO3 (101385590).
5-Carboxy-2-pentenoyl-CoA <=> (3S)-3-Hydroxyadipyl-CoA. 5-Carboxy-2-pentenoyl-CoA + H2O <=> (3S)-3-Hydroxyadipyl-CoA (R06942, EC 4.2.1.17). Catalysed by enoyl-CoA hydratase: ECHS1; enoyl-CoA hydratase / 3-hydroxyacyl-CoA dehydrogenase / 3,2-trans-enoyl-CoA isomerase: EHHADH; enoyl-CoA hydratase / long-chain 3-hydroxyacyl-CoA dehydrogenase: HADHA.
(3S)-3-Hydroxyadipyl-CoA <=> 3-Oxoadipyl-CoA. (3S)-3-Hydroxyadipyl-CoA + NAD+ <=> 3-Oxoadipyl-CoA + NADH + H+ (R06941, EC 1.1.1.35). Catalysed by 3-hydroxyacyl-CoA dehydrogenase: HADH; enoyl-CoA hydratase / 3-hydroxyacyl-CoA dehydrogenase / 3,2-trans-enoyl-CoA isomerase: EHHADH.
Oxaloacetate <=> L-Aspartate. L-Aspartate + 2-Oxoglutarate <=> Oxaloacetate + L-Glutamate (R00355, EC 2.6.1.1). Catalysed by aspartate aminotransferase, cytoplasmic: GOT1 (101385088), GOT1L1 (101386147); aspartate aminotransferase, mitochondrial: GOT2 (101384960).
Pyruvate <=> L-Alanine. L-Alanine + 2-Oxoglutarate <=> Pyruvate + L-Glutamate (R00258, EC 2.6.1.2). Catalysed by alanine transaminase: GPT2 (101369228), GPT (101370510).
Acetate <=> Acetyl-CoA. ATP + Acetate + CoA <=> AMP + Diphosphate + Acetyl-CoA (R00235, EC 6.2.1.1). Catalysed by acetyl-CoA synthetase: ACSS1 (101367928), ACSS2 (101373113).
Formate + Tetrahydrofolate <=> 10-Formyltetrahydrofolate. Tetrahydrofolate + Formate + ATP <=> ADP + Orthophosphate + 10-Formyltetrahydrofolate (R00943, EC 6.3.4.3). Catalysed by methylenetetrahydrofolate dehydrogenase (NADP+) / methenyltetrahydrofolate cyclohydrolase / formyltetrahydrofolate synthetase: MTHFD1 (101381197).
10-Formyltetrahydrofolate <=> 5,10-Methenyltetrahydrofolate. 5,10-Methenyltetrahydrofolate + H2O <=> 10-Formyltetrahydrofolate + H+ (R01655, EC 3.5.4.9). Catalysed by methylenetetrahydrofolate dehydrogenase (NADP+) / methenyltetrahydrofolate cyclohydrolase / formyltetrahydrofolate synthetase: MTHFD1.
5,10-Methenyltetrahydrofolate <=> 5,10-Methylenetetrahydrofolate. 5,10-Methylenetetrahydrofolate + NADP+ <=> 5,10-Methenyltetrahydrofolate + NADPH (R01220, EC 1.5.1.5). Catalysed by methylenetetrahydrofolate dehydrogenase (NADP+) / methenyltetrahydrofolate cyclohydrolase / formyltetrahydrofolate synthetase: MTHFD1.
(2R)-3-Sulfolactate <=> 3-Sulfopyruvate. (2R)-3-Sulfolactate + NAD+ <=> 3-Sulfopyruvate + NADH + H+ (R07136, EC 1.1.1.37). Catalysed by malate dehydrogenase: MDH1; malate dehydrogenase: MDH2, 101366862, 101376545, 101376965.
3-Oxopropanoate <=> Acetyl-CoA. 3-Oxopropanoate + CoA + NAD+ <=> Acetyl-CoA + CO2 + NADH + H+ (R00705, EC 1.2.1.18, 1.2.1.27). Catalysed by malonate-semialdehyde dehydrogenase (acetylating) / methylmalonate-semialdehyde dehydrogenase: ALDH6A1 (101374201).
3-Oxopropanoate <=> Acetyl-CoA. 3-Oxopropanoate + CoA + NADP+ <=> Acetyl-CoA + CO2 + NADPH + H+ (R00706, EC 1.2.1.18). Catalysed by malonate-semialdehyde dehydrogenase (acetylating) / methylmalonate-semialdehyde dehydrogenase: ALDH6A1.
Glycerone <=> Glycerone phosphate. ATP + Glycerone <=> ADP + Glycerone phosphate (R01011, EC 2.7.1.29). Catalysed by triose/dihydroxyacetone kinase / FAD-AMP lyase (cyclizing): TKFC (101369948).
D-Fructose 6-phosphate <=> D-Fructose 1,6-bisphosphate. ATP + D-Fructose 6-phosphate <=> ADP + D-Fructose 1,6-bisphosphate (R00756, EC 2.7.1.11). Catalysed by 6-phosphofructokinase 1: PFKM (101369284), PFKP (101373850), PFKL (101387008).
(S)-Malate <=> Pyruvate + CO2. (S)-Malate + NADP+ <=> Pyruvate + CO2 + NADPH + H+ (R00216, EC 1.1.1.40). Catalysed by malate dehydrogenase (oxaloacetate-decarboxylating)(NADP+): ME1 (101363145), ME3 (101370694).
Sulfate <=> Adenylyl sulfate. ATP + Sulfate <=> Diphosphate + Adenylyl sulfate (R00529, EC 2.7.7.4). Catalysed by 3'-phosphoadenosine 5'-phosphosulfate synthase: PAPSS2 (101370734), PAPSS1 (101370935).
Adenylyl sulfate <=> 3'-Phosphoadenylyl sulfate. ATP + Adenylyl sulfate <=> ADP + 3'-Phosphoadenylyl sulfate (R00509, EC 2.7.1.25). Catalysed by 3'-phosphoadenosine 5'-phosphosulfate synthase: PAPSS2, PAPSS1.
Acetaldehyde <=> Acetate. Acetaldehyde + NAD+ + H2O <=> Acetate + NADH + H+ (R00710, EC 1.2.1.3). Catalysed by aldehyde dehydrogenase (NAD+): ALDH3A2 (101365009), ALDH1B1 (101373758), 101377009, ALDH16A1 (101383414), ALDH2 (101383919); aldehyde dehydrogenase family 9 member A1: ALDH9A1 (101369155); aldehyde dehydrogenase family 7 member A1: ALDH7A1 (101372739).
Acetaldehyde <=> Acetate. Acetaldehyde + NADP+ + H2O <=> Acetate + NADPH + H+ (R00711, EC 1.2.1.5). Catalysed by aldehyde dehydrogenase (NAD(P)+): ALDH3A1 (101364411), ALDH3B1 (101376873), 101377457.
Ethylene oxide <=> Ethylene glycol. Ethylene oxide + H2O <=> Ethylene glycol (R05842, EC 3.3.2.10). Catalysed by soluble epoxide hydrolase / lipid-phosphate phosphatase: EPHX2 (101373863).
Glycolate <=> Glyoxylate. Glycolate + NADP+ <=> Glyoxylate + NADPH + H+ (R00465, EC 1.1.1.79). Catalysed by glyoxylate/hydroxypyruvate reductase: GRHPR.
Glycolate <=> Glyoxylate. Glycolate + Oxygen <=> Glyoxylate + Hydrogen peroxide (R00475, EC 1.1.3.15). Catalysed by (S)-2-hydroxy-acid oxidase: HAO1 (101380083), HAO2 (101386532).
Succinate <=> Succinyl-CoA. ITP + Succinate + CoA <=> IDP + Orthophosphate + Succinyl-CoA (R00727, EC 6.2.1.4). Catalysed by succinyl-CoA synthetase alpha subunit: SUCLG1 (101386849); succinyl-CoA synthetase beta subunit: SUCLA2 (101363513), SUCLG2 (101384946).
Fumarate + Acetoacetate <=> 4-Fumarylacetoacetate. Acetoacetate + Fumarate <=> 4-Fumarylacetoacetate + H2O (R01364, EC 3.7.1.2). Catalysed by fumarylacetoacetase: FAH (101383485).
Pyruvate <=> Phosphoenolpyruvate. ATP + Pyruvate <=> ADP + Phosphoenolpyruvate (R00200, EC 2.7.1.40). Catalysed by pyruvate kinase: PKM (101382111).
Pyruvate <=> Acetyl-CoA. Pyruvate + CoA + NAD+ <=> Acetyl-CoA + CO2 + NADH + H+ (R00209, EC 1.2.1.104). Catalysed by pyruvate dehydrogenase E1 component subunit alpha: PDHA2 (101372425), PDHA1 (101384711); pyruvate dehydrogenase E1 component subunit beta: PDHB (101385341); dihydrolipoyl dehydrogenase: DLD (101382945); pyruvate dehydrogenase E2 component (dihydrolipoyllysine-residue acetyltransferase): DLAT (101366545).
Succinate semialdehyde <=> Succinate. Succinate semialdehyde + NAD+ + H2O <=> Succinate + NADH + H+ (R00713, EC 1.2.1.24). Catalysed by succinate-semialdehyde dehydrogenase: ALDH5A1 (101383029).
Oxaloacetate <=> Phosphoenolpyruvate. GTP + Oxaloacetate <=> GDP + Phosphoenolpyruvate + CO2 (R00431, EC 4.1.1.32). Catalysed by phosphoenolpyruvate carboxykinase (GTP): PCK1 (101374479), PCK2 (101382807).
Oxaloacetate <=> Phosphoenolpyruvate. ITP + Oxaloacetate <=> IDP + Phosphoenolpyruvate + CO2 (R00726, EC 4.1.1.32). Catalysed by phosphoenolpyruvate carboxykinase (GTP): PCK1, PCK2.
L-Glutamate <=> 2-Oxoglutarate. L-Glutamate + NAD+ + H2O <=> 2-Oxoglutarate + Ammonia + NADH + H+ (R00243, EC 1.4.1.3). Catalysed by glutamate dehydrogenase (NAD(P)+): GLUD1, 101378537, 101378893.
2-Oxoglutarate <=> Succinyl-CoA. 2-Oxoglutarate + CoA + NAD+ <=> Succinyl-CoA + CO2 + NADH + H+ (R08549, EC 1.2.1.105). Catalysed by 2-oxoglutarate dehydrogenase E1 component: OGDH (101362802), OGDHL (101378291); dihydrolipoyl dehydrogenase: DLD; 2-oxoglutarate dehydrogenase E2 component (dihydrolipoamide succinyltransferase): DLST (101370309).
L-Glutamate <=> 4-Aminobutanoate. L-Glutamate <=> 4-Aminobutanoate + CO2 (R00261, EC 4.1.1.15). Catalysed by glutamate decarboxylase: GAD1 (101365318), GAD2 (101369025).
4-Aminobutanoate <=> Succinate semialdehyde. 4-Aminobutanoate + 2-Oxoglutarate <=> Succinate semialdehyde + L-Glutamate (R01648, EC 2.6.1.19). Catalysed by 4-aminobutyrate aminotransferase / (S)-3-amino-2-methylpropionate transaminase: ABAT (101381467).
L-Glutamate <=> L-Glutamyl-tRNA(Glu). tRNA(Glu) + L-Glutamate + ATP <=> L-Glutamyl-tRNA(Glu) + Diphosphate + AMP (R05578, EC 6.1.1.17). Catalysed by glutamyl-tRNA synthetase: EARS2 (101383083); bifunctional glutamyl/prolyl-tRNA synthetase: EPRS1 (101362412).
5-Aminolevulinate <=> Porphobilinogen. 2 5-Aminolevulinate <=> Porphobilinogen + 2 H2O (R00036, EC 4.2.1.24). Catalysed by porphobilinogen synthase: ALAD (101363777).
Porphobilinogen <=> Hydroxymethylbilane. 4 Porphobilinogen + H2O <=> Hydroxymethylbilane + 4 Ammonia (R00084, EC 2.5.1.61). Catalysed by hydroxymethylbilane synthase: HMBS (101380261).
Hydroxymethylbilane <=> Uroporphyrinogen III. Hydroxymethylbilane <=> Uroporphyrinogen III + H2O (R03165, EC 4.2.1.75). Catalysed by uroporphyrinogen-III synthase: UROS (101363136).
Isocitrate <=> 2-Oxoglutarate. Isocitrate + NAD+ <=> 2-Oxoglutarate + CO2 + NADH + H+ (R00709, EC 1.1.1.41). Catalysed by isocitrate dehydrogenase (NAD+): IDH3A (101365002), IDH3G (101378494), 101380358, IDH3B (101380671).
3-Phospho-D-glycerate <=> 3-Phosphonooxypyruvate. 3-Phospho-D-glycerate + NAD+ <=> 3-Phosphonooxypyruvate + NADH + H+ (R01513, EC 1.1.1.95). Catalysed by D-3-phosphoglycerate dehydrogenase / 2-oxoglutarate reductase: PHGDH (101378329).
D-Ribose 5-phosphate <=> 5-Phospho-alpha-D-ribose 1-diphosphate. ATP + D-Ribose 5-phosphate <=> AMP + 5-Phospho-alpha-D-ribose 1-diphosphate (R01049, EC 2.7.6.1). Catalysed by ribose-phosphate pyrophosphokinase: PRPS1 (101368785), PRPS2 (101370637), 101374406.
L-Pipecolate <=> (S)-2,3,4,5-Tetrahydropyridine-2-carboxylate. L-Pipecolate + Oxygen <=> (S)-2,3,4,5-Tetrahydropyridine-2-carboxylate + Hydrogen peroxide (R02204, EC 1.5.3.7). Catalysed by sarcosine oxidase / L-pipecolate oxidase: PIPOX (101368709).
L-2-Aminoadipate 6-semialdehyde <=> L-2-Aminoadipate. L-2-Aminoadipate 6-semialdehyde + NAD+ + H2O <=> L-2-Aminoadipate + NADH + H+ (R03102, EC 1.2.1.31). Catalysed by aldehyde dehydrogenase family 7 member A1: ALDH7A1.
L-2-Aminoadipate 6-semialdehyde <=> L-2-Aminoadipate. L-2-Aminoadipate 6-semialdehyde + NADP+ + H2O <=> L-2-Aminoadipate + NADPH + H+ (R03103, EC 1.2.1.31). Catalysed by aldehyde dehydrogenase family 7 member A1: ALDH7A1.
L-Serine <=> 5,10-Methylenetetrahydromethanopterin. L-Serine + 5,6,7,8-Tetrahydromethanopterin <=> 5,10-Methylenetetrahydromethanopterin + Glycine + H2O (R09099, EC 2.1.2.1). Catalysed by glycine hydroxymethyltransferase: SHMT1, SHMT2.
2-Phospho-D-glycerate <=> 3-Phospho-D-glycerate (R01518, EC 5.4.2.11). Catalysed by 2,3-bisphosphoglycerate-dependent phosphoglycerate mutase: PGAM1 (101364821), PGAM2 (101382093); bisphosphoglycerate/phosphoglycerate mutase: BPGM (101365932).
alpha-D-Glucose 6-phosphate <=> beta-D-Fructose 6-phosphate (R02740, EC 5.3.1.9). Catalysed by glucose-6-phosphate isomerase: GPI.
Homogentisate <=> 4-Maleylacetoacetate. Homogentisate + Oxygen <=> 4-Maleylacetoacetate (R02519, EC 1.13.11.5). Catalysed by homogentisate 1,2-dioxygenase: HGD (101368834).
4-Maleylacetoacetate <=> 4-Fumarylacetoacetate (R03181, EC 5.2.1.2). Catalysed by maleylacetoacetate isomerase: GSTZ1 (101383761).
3-Fumarylpyruvate <=> Fumarate + Pyruvate. 3-Fumarylpyruvate + H2O <=> Fumarate + Pyruvate (R01085, EC 3.7.1.5). Catalysed by acylpyruvate hydrolase: FAHD1 (101366879).
Gentisate aldehyde <=> 2,5-Dihydroxybenzoate. 2,5-Dihydroxybenzoate + Hydrogen peroxide <=> Gentisate aldehyde + Oxygen + H2O (R02657, EC 1.2.3.1). Catalysed by aldehyde oxidase: 101369776, 101370075, 101382582.
S-(Hydroxymethyl)glutathione <=> S-Formylglutathione. S-(Hydroxymethyl)glutathione + NAD+ <=> S-Formylglutathione + NADH + H+ (R06983, EC 1.1.1.284). Catalysed by S-(hydroxymethyl)glutathione dehydrogenase / alcohol dehydrogenase: ADH5 (101369556).
S-Formylglutathione <=> Formate. S-Formylglutathione + H2O <=> Formate + Glutathione (R00527, EC 3.1.2.12). Catalysed by S-formylglutathione hydrolase: ESD (101381509).
5-Methyltetrahydrofolate <=> 5,10-Methylenetetrahydrofolate. 5-Methyltetrahydrofolate + NADP+ <=> 5,10-Methylenetetrahydrofolate + NADPH + H+ (R01224, EC 1.5.1.53). Catalysed by methylenetetrahydrofolate reductase (NADPH): MTHFR (101367692).
D-Gluconic acid <=> 6-Phospho-D-gluconate. ATP + D-Gluconic acid <=> ADP + 6-Phospho-D-gluconate (R01737, EC 2.7.1.12). Catalysed by gluconokinase: IDNK (101370145).
Xanthine <=> Urate. Xanthine + NAD+ + H2O <=> Urate + NADH + H+ (R02103, EC 1.17.1.4). Catalysed by xanthine dehydrogenase/oxidase: XDH (101376175).
Urate <=> 5-Hydroxyisourate. Urate + Oxygen + H2O <=> 5-Hydroxyisourate + Hydrogen peroxide (R02106, EC 1.7.3.3). Catalysed by urate oxidase: 101366343.
5-Hydroxyisourate <=> 5-Hydroxy-2-oxo-4-ureido-2,5-dihydro-1H-imidazole-5-carboxylate. 5-Hydroxyisourate + H2O <=> 5-Hydroxy-2-oxo-4-ureido-2,5-dihydro-1H-imidazole-5-carboxylate (R06601, EC 3.5.2.17). Catalysed by 5-hydroxyisourate hydrolase: 101373190.
Allantoate <=> (S)-Ureidoglycolate + Urea. Allantoate + H2O <=> (S)-Ureidoglycolate + Urea (R02422, EC 3.5.3.4). Catalysed by allantoicase: ALLC (101382817).
Ammonia <=> L-Glutamine. ATP + L-Glutamate + Ammonia <=> ADP + Orthophosphate + L-Glutamine (R00253, EC 6.3.1.2). Catalysed by glutamine synthetase: GLUL (101380662).
1,3,7-Trimethyluric acid <=> 3,6,8-Trimethylallantoin. 1,3,7-Trimethyluric acid + Oxygen + 2 H2O <=> 3,6,8-Trimethylallantoin + CO2 + Hydrogen peroxide (R07981, EC 1.7.3.3). Catalysed by urate oxidase: 101366343.
3'-Phosphoadenylyl sulfate <=> Adenylyl sulfate. 3'-Phosphoadenylyl sulfate + H2O <=> Adenylyl sulfate + Orthophosphate (R00508, EC 3.1.3.7). Catalysed by 3'(2'), 5'-bisphosphate nucleotidase: BPNT1 (101362712); Golgi-resident PAP phosphatase: BPNT2 (101380943).
Sulfite <=> Sulfate. Sulfite + Oxygen + H2O <=> Sulfate + Hydrogen peroxide (R00533, EC 1.8.3.1). Catalysed by sulfite oxidase: SUOX (101384622).
Hydrogen sulfide <=> S-Sulfanylglutathione. Hydrogen sulfide + Glutathione + Quinone <=> S-Sulfanylglutathione + Hydroquinone (R11929, EC 1.8.5.8). Catalysed by eukaryotic sulfide quinone oxidoreductase: SQOR (101363149).
S-Sulfanylglutathione <=> Sulfite. S-Sulfanylglutathione + Oxygen + H2O <=> Glutathione + Sulfite (R08678, EC 1.13.11.18). Catalysed by sulfur dioxygenase: ETHE1 (101379540).
Methanethiol <=> Hydrogen sulfide. Methanethiol + Oxygen + H2O <=> Hydrogen sulfide + Formaldehyde + Hydrogen peroxide (R01851, EC 1.8.3.4). Catalysed by methanethiol oxidase: SELENBP1 (101381855).
Thiosulfate <=> Sulfite. Thiosulfate + Cyanide ion <=> Sulfite + Thiocyanate (R01931, EC 2.8.1.1). Catalysed by thiosulfate/3-mercaptopyruvate sulfurtransferase: MPST (101362368), TST (101362668).
Carbamoyl phosphate <=> Ammonia + CO2. 2 ATP + Ammonia + CO2 + H2O <=> 2 ADP + Orthophosphate + Carbamoyl phosphate (R00149, EC 6.3.4.16). Catalysed by carbamoyl-phosphate synthase (ammonia): CPS1 (101371212).
D-Glucose 1-phosphate <=> UDP-glucose. UTP + D-Glucose 1-phosphate <=> Diphosphate + UDP-glucose (R00289, EC 2.7.7.9). Catalysed by UTP--glucose-1-phosphate uridylyltransferase: UGP2 (101377576).
UDP-glucose <=> UDP-glucuronate. UDP-glucose + H2O + 2 NAD+ <=> UDP-glucuronate + 2 NADH + 2 H+ (R00286, EC 1.1.1.22). Catalysed by UDPglucose 6-dehydrogenase: UGDH (101383924).
O-Phospho-L-serine <=> L-Serine. O-Phospho-L-serine + H2O <=> L-Serine + Orthophosphate (R00582, EC 3.1.3.3). Catalysed by phosphoserine phosphatase: PSPH (101367371).
Ethanol <=> Acetaldehyde. Ethanol + NADP+ <=> Acetaldehyde + NADPH + H+ (R00746, EC 1.1.1.2). Catalysed by alcohol dehydrogenase (NADP+): AKR1A1 (101378260).
Ethanol <=> Acetaldehyde. Ethanol + NAD+ <=> Acetaldehyde + NADH + H+ (R00754, EC 1.1.1.1). Catalysed by S-(hydroxymethyl)glutathione dehydrogenase / alcohol dehydrogenase: ADH5.
D-Fructose <=> D-Fructose 1-phosphate. ATP + D-Fructose <=> ADP + D-Fructose 1-phosphate (R00866, EC 2.7.1.3). Catalysed by ketohexokinase: KHK (101384115).
D-Fructose 1-phosphate <=> Glycerone phosphate. D-Fructose 1-phosphate <=> Glycerone phosphate + D-Glyceraldehyde (R02568, EC 4.1.2.13). Catalysed by fructose-bisphosphate aldolase, class I: ALDOB, ALDOA, ALDOC.
alpha-D-Glucose <=> beta-D-Glucose (R01602, EC 5.1.3.3). Catalysed by aldose 1-epimerase: GALM (101366988).
D-Glucono-1,5-lactone <=> D-Gluconic acid. D-Glucono-1,5-lactone + H2O <=> D-Gluconic acid (R01519, EC 3.1.1.17). Catalysed by gluconolactonase: RGN (101368599).
beta-D-Glucose <=> beta-D-Glucose 6-phosphate. ATP + beta-D-Glucose <=> ADP + beta-D-Glucose 6-phosphate (R01600, EC 2.7.1.1, 2.7.1.2). Catalysed by hexokinase: HK1 (101373969), HKDC1 (101374267), HK3 (101383196), HK2 (101384043); glucokinase: GCK (101383256).
beta-D-Glucose <=> beta-D-Glucose 6-phosphate. beta-D-Glucose + ADP <=> beta-D-Glucose 6-phosphate + AMP (R09086, EC 2.7.1.147). Catalysed by ADP-dependent glucokinase: ADPGK (101378614).
alpha-D-Glucose <=> alpha-D-Glucose 6-phosphate. ATP + alpha-D-Glucose <=> ADP + alpha-D-Glucose 6-phosphate (R01786, EC 2.7.1.1, 2.7.1.2). Catalysed by hexokinase: HK1, HKDC1, HK3, HK2; glucokinase: GCK.
alpha-D-Glucose <=> alpha-D-Glucose 6-phosphate. alpha-D-Glucose + ADP <=> alpha-D-Glucose 6-phosphate + AMP (R09085, EC 2.7.1.147). Catalysed by ADP-dependent glucokinase: ADPGK.
D-Glucose 1-phosphate <=> alpha-D-Glucose 6-phosphate (R00959, EC 5.4.2.2). Catalysed by phosphoglucomutase: PGM1 (101379971); phosphoglucomutase / phosphopentomutase: PGM2 (101367815).
Butanoyl-CoA <=> Crotonoyl-CoA. Butanoyl-CoA + FAD <=> FADH2 + Crotonoyl-CoA (R01175, EC 1.3.8.1). Catalysed by butyryl-CoA dehydrogenase: ACADS (101363887).
Benzoyl phosphate <=> Benzoate. Benzoyl phosphate + H2O <=> Benzoate + Orthophosphate (R01421, EC 3.6.1.7). Catalysed by acylphosphatase: ACYP1 (101368613), ACYP2 (105757584).
Pyridoxal <=> 4-Pyridoxate. Pyridoxal + Oxygen + H2O <=> 4-Pyridoxate + Hydrogen peroxide (R01709, EC 1.2.3.1). Catalysed by aldehyde oxidase: 101369776, 101370075, 101382582.
Pyridoxamine <=> Pyridoxal. Pyridoxamine + H2O + Oxygen <=> Pyridoxal + Ammonia + Hydrogen peroxide (R01710, EC 1.4.3.5). Catalysed by pyridoxamine 5'-phosphate oxidase: PNPO (101378415).
Pyridoxine <=> Pyridoxal. Pyridoxine + Oxygen <=> Pyridoxal + Hydrogen peroxide (R01711, EC 1.4.3.5). Catalysed by pyridoxamine 5'-phosphate oxidase: PNPO.
L-Threonine <=> Glycine. L-Threonine <=> Glycine + Acetaldehyde (R00751, EC 4.1.2.48). Catalysed by threonine aldolase: 101364187.
(S)-Lactate <=> Pyruvate. (S)-Lactate + NAD+ <=> Pyruvate + NADH + H+ (R00703, EC 1.1.1.27). Catalysed by L-lactate dehydrogenase: 101362748, 101363101, 101364543, 101364991, 101367475, LDHB (101368261), 101372299, 101373853, LDHAL6A (101374762), LDHC (101375050), 101375376, 101375731, 101376002, 101376828, 101380076.
epsilon-Caprolactone <=> 6-Hydroxyhexanoic acid. epsilon-Caprolactone + H2O <=> 6-Hydroxyhexanoic acid (R03751, EC 3.1.1.17). Catalysed by gluconolactonase: RGN.
6-Hydroxyhexanoic acid <=> Adipate semialdehyde. 6-Hydroxyhexanoic acid + NADP+ <=> Adipate semialdehyde + NADPH + H+ (R05231, EC 1.1.1.2). Catalysed by alcohol dehydrogenase (NADP+): AKR1A1.
3-Hydroxy-3-(4-methylpent-3-en-1-yl)glutaryl-CoA <=> 7-Methyl-3-oxo-6-octenoyl-CoA. 3-Hydroxy-3-(4-methylpent-3-en-1-yl)glutaryl-CoA <=> 7-Methyl-3-oxo-6-octenoyl-CoA + Acetate (R08090, EC 4.1.3.4). Catalysed by hydroxymethylglutaryl-CoA lyase: HMGCL (101365762), HMGCLL1 (101367139).
3-Hydroxy-5-methylhex-4-enoyl-CoA <=> 5-Methyl-3-oxo-4-hexenoyl-CoA. 3-Hydroxy-5-methylhex-4-enoyl-CoA + NAD+ <=> 5-Methyl-3-oxo-4-hexenoyl-CoA + NADH + H+ (R08094, EC 1.1.1.35). Catalysed by 3-hydroxyacyl-CoA dehydrogenase: HADH.
O-Phospho-L-serine <=> 3-Phosphonooxypyruvate. O-Phospho-L-serine + 2-Oxoglutarate <=> 3-Phosphonooxypyruvate + L-Glutamate (R04173, EC 2.6.1.52). Catalysed by phosphoserine aminotransferase: PSAT1 (101383647).
Protoanemonin <=> cis-Acetylacrylate. Protoanemonin + H2O <=> cis-Acetylacrylate (R05510, EC 3.1.1.45). Catalysed by carboxymethylenebutenolidase: CMBL (101373695).
cis-4-Carboxymethylenebut-2-en-4-olide <=> 2-Maleylacetate. cis-4-Carboxymethylenebut-2-en-4-olide + H2O <=> 2-Maleylacetate (R03893, EC 3.1.1.45). Catalysed by carboxymethylenebutenolidase: CMBL.
Chloroacetaldehyde <=> Chloroacetic acid. Chloroacetaldehyde + NAD+ + H2O <=> Chloroacetic acid + NADH + H+ (R05286, EC 1.2.1.3). Catalysed by aldehyde dehydrogenase (NAD+): ALDH3A2, ALDH1B1, 101377009, ALDH16A1, ALDH2.
trans-3-Chloro-2-propene-1-ol <=> trans-3-Chloroallyl aldehyde. trans-3-Chloro-2-propene-1-ol + NAD+ <=> trans-3-Chloroallyl aldehyde + NADH + H+ (R05233, EC 1.1.1.1). Catalysed by S-(hydroxymethyl)glutathione dehydrogenase / alcohol dehydrogenase: ADH5.
trans-3-Chloroallyl aldehyde <=> trans-3-Chloroacrylic acid. trans-3-Chloroallyl aldehyde + H2O <=> trans-3-Chloroacrylic acid + 2 H+ (R05237, EC 1.2.1.3). Catalysed by aldehyde dehydrogenase (NAD+): ALDH3A2, ALDH1B1, 101377009, ALDH16A1, ALDH2.
cis-3-Chloro-2-propene-1-ol <=> cis-3-Chloroallyl aldehyde. cis-3-Chloro-2-propene-1-ol + NAD+ <=> cis-3-Chloroallyl aldehyde + NADH + H+ (R05234, EC 1.1.1.1). Catalysed by S-(hydroxymethyl)glutathione dehydrogenase / alcohol dehydrogenase: ADH5.
cis-3-Chloroallyl aldehyde <=> cis-3-Chloroacrylic acid. cis-3-Chloroallyl aldehyde + H2O <=> cis-3-Chloroacrylic acid + 2 H+ (R05238, EC 1.2.1.3). Catalysed by aldehyde dehydrogenase (NAD+): ALDH3A2, ALDH1B1, 101377009, ALDH16A1, ALDH2.
Phenylacetaldehyde <=> Phenylacetic acid. Phenylacetaldehyde + NAD+ + H2O <=> Phenylacetic acid + NADH + H+ (R02536, EC 1.2.1.5). Catalysed by aldehyde dehydrogenase (NAD(P)+): ALDH3A1, ALDH3B1, 101377457.
Phenylacetaldehyde <=> Phenylacetic acid. Phenylacetaldehyde + NADP+ + H2O <=> Phenylacetic acid + NADPH + H+ (R02537, EC 1.2.1.5). Catalysed by aldehyde dehydrogenase (NAD(P)+): ALDH3A1, ALDH3B1, 101377457.
cis-2-Chloro-4-carboxymethylenebut-2-en-1,4-olide <=> 2-Chloromaleylacetate. cis-2-Chloro-4-carboxymethylenebut-2-en-1,4-olide + H2O <=> 2-Chloromaleylacetate (R05511, EC 3.1.1.45). Catalysed by carboxymethylenebutenolidase: CMBL.
trans-4-Carboxymethylenebut-2-en-4-olide <=> 2-Maleylacetate. trans-4-Carboxymethylenebut-2-en-4-olide + H2O <=> 2-Maleylacetate (R06838, EC 3.1.1.45). Catalysed by carboxymethylenebutenolidase: CMBL.
2,5-Dichloro-carboxymethylenebut-2-en-4-olide <=> 2,5-Dichloro-4-oxohex-2-enedioate. 2,5-Dichloro-carboxymethylenebut-2-en-4-olide + H2O <=> 2,5-Dichloro-4-oxohex-2-enedioate (R06835, EC 3.1.1.45). Catalysed by carboxymethylenebutenolidase: CMBL.
1-Hydroxymethylnaphthalene <=> 1-Naphthaldehyde. 1-Hydroxymethylnaphthalene + NAD+ <=> 1-Naphthaldehyde + NADH + H+ (R06917, EC 1.1.1.1). Catalysed by S-(hydroxymethyl)glutathione dehydrogenase / alcohol dehydrogenase: ADH5.
(2-Naphthyl)methanol <=> 2-Naphthaldehyde. (2-Naphthyl)methanol + NAD+ <=> 2-Naphthaldehyde + NADH + H+ (R06927, EC 1.1.1.1). Catalysed by S-(hydroxymethyl)glutathione dehydrogenase / alcohol dehydrogenase: ADH5.
2,4-Diamino-6-nitrotoluene <=> 4-Acetamido-2-amino-6-nitrotoluene. 2,4-Diamino-6-nitrotoluene + Acetyl-CoA <=> 4-Acetamido-2-amino-6-nitrotoluene + CoA (R08036, EC 2.3.1.5). Catalysed by arylamine N-acetyltransferase: 101367643.
5-Fluoromuconolactone <=> 2-Maleylacetate. 5-Fluoromuconolactone + H2O <=> 2-Maleylacetate + Hydrofluoric acid (R08120, EC 3.1.1.45). Catalysed by carboxymethylenebutenolidase: CMBL.
4-Fluoromuconolactone <=> 2-Maleylacetate. 4-Fluoromuconolactone + H2O <=> 2-Maleylacetate + Hydrofluoric acid (R08121, EC 3.1.1.45). Catalysed by carboxymethylenebutenolidase: CMBL.
L-Fucose <=> L-Fucono-1,5-lactone. L-Fucose + NAD+ <=> L-Fucono-1,5-lactone + NADH + H+ (R08926, EC 1.1.1.122). Catalysed by D-threo-aldose 1-dehydrogenase: HSD17B14 (101373220).
L-Fuconate <=> 2-Dehydro-3-deoxy-L-fuconate. L-Fuconate <=> 2-Dehydro-3-deoxy-L-fuconate + H2O (R03688, EC 4.2.1.68). Catalysed by L-fuconate dehydratase: ENOSF1 (101383615).
2,3,5-Trichlorodienelactone <=> 2,3,5-Trichloromaleylacetate. 2,3,5-Trichlorodienelactone + H2O <=> 2,3,5-Trichloromaleylacetate (R09136, EC 3.1.1.45). Catalysed by carboxymethylenebutenolidase: CMBL.
3-Chloro-2-methyldienelactone <=> 3-Chloro-2-methylmaleylacetate. 3-Chloro-2-methyldienelactone + H2O <=> 3-Chloro-2-methylmaleylacetate (R09220, EC 3.1.1.45). Catalysed by carboxymethylenebutenolidase: CMBL.
2-Chloro-5-methyl-cis-dienelactone <=> 2-Chloro-5-methylmaleylacetate. 2-Chloro-5-methyl-cis-dienelactone + H2O <=> 2-Chloro-5-methylmaleylacetate (R09222, EC 3.1.1.45). Catalysed by carboxymethylenebutenolidase: CMBL.

Other genes on the map:
AMACR (101372734): alpha-methylacyl-CoA racemase [K01796; EC 5.1.99.4]
FUOM (101367020): fucose mutarotase isoform X2 [K02431; EC 5.1.3.29]
PDHX (101371115): dihydrolipoamide dehydrogenase-binding protein of pyruvate dehydrogenase complex [K13997]

Modules complete in this genome:
Pentose phosphate pathway (Pentose phosphate cycle) (M00004)
Pentose phosphate pathway, oxidative phase, glucose-6P => ribulose-5P (M00006)
Pentose phosphate pathway, non-oxidative phase, fructose-6P => ribose-5P (M00007)
